One subsystem of GEM_ADVE_OB3b_sMMO (junwony/OB3b_GEM), a genome-scale metabolic model of an organism or community that the file does not name: 21 reactions and 25 genes.
The model file names no subsystems; reactions are grouped by the subsystem or pathway that their identifiers have in BiGG, VMH, KEGG or MetaCyc, so a group may be only a fragment of its pathway.

reaction | equation | compartment | EC | gene rule | PMID
Propanoyl-CoA:carbon-dioxide ligase (ADP-forming) | ATP + Propionyl-CoA + H2CO3 → ADP + Phosphate + H+ + D-methylmalonyl-CoA | cytosol | 6.4.1.3 | ADVE02_v2_10751 and ADVE02_v2_11744 | -
Methylmalonyl-CoA epimerase | L-methylmalonyl-CoA ⇌ D-methylmalonyl-CoA | cytosol | 5.1.99.1 | ADVE02_v2_14064 | -
(2S,3S)-3-hydroxy-2-methylbutanoyl-CoA:NAD+ oxidoreductase | NAD + 2-methyl-3-hydroxy-butyryl-CoA ⇌ NADH + H+ + 2-Methylacetoacetyl-CoA | cytosol | 1.1.1.35, 1.1.1.178 | ADVE02_v2_11873 and ADVE02_v2_10747 | -
acetyl-CoA:propanoyl-CoA 2-C-acetyltransferase | Acetyl-CoA + Propionyl-CoA ⇌ CoA + 2-Methylacetoacetyl-CoA | cytosol | 2.3.1.9, 2.3.1.16 | ADVE02_v2_11874 and ADVE02_v2_12415 | -
(S)-3-Hydroxy-3-methylglutaryl-CoA hydro-lyase (trans-3-methylglutaconyl-CoA-forming) | HMG-CoA ⇌ H2O + 3-Methylglutaconyl-CoA | cytosol | 4.2.1.18 | ADVE02_v2_12411 | -
3-Methylcrotonoyl-CoA:carbon-dioxide ligase (ADP-forming) | ATP + H2CO3 + Dimethylacryloyl-CoA ⇌ ADP + Phosphate + H+ + 3-Methylglutaconyl-CoA | cytosol | 6.4.1.4 | ADVE02_v2_12412 or ADVE02_v2_12410 | -
L-Isoleucine:2-oxoglutarate aminotransferase | 2-Oxoglutarate + L-Isoleucine ⇌ L-Glutamate + 3MOP | cytosol | 2.6.1.42 | ADVE02_v2_10077 | -
L-Valine:2-oxoglutarate aminotransferase | 2-Oxoglutarate + L-Valine ⇌ L-Glutamate + 3-Methyl-2-oxobutanoate | cytosol | 2.6.1.42, 2.6.1.6 | ADVE02_v2_10077 | -
L-Leucine:2-oxoglutarate aminotransferase | 2-Oxoglutarate + L-Leucine ⇌ L-Glutamate + 4MOP | cytosol | 2.6.1.67, 2.6.1.42, 2.6.1.6 | ADVE02_v2_10077 | -
rxn07432 | TPP + H+ + 4MOP ⇌ CO2 + 3-Methyl-1-hydroxybutyl-TPP | cytosol | 1.2.4.4 | ADVE02_v2_13743 and ADVE02_v2_13741 | -
rxn07433 | Lipoamide + 3-Methyl-1-hydroxybutyl-TPP ⇌ TPP + S-(3-Methylbutanoyl)-dihydrolipoamide-E | cytosol | 1.2.4.4 | ADVE02_v2_13743 and ADVE02_v2_13741 | -
rxn07434 | TPP + H+ + 3MOP → CO2 + 2-Methyl-1-hydroxybutyl-TPP | cytosol | 1.2.4.4 | ADVE02_v2_13743 and ADVE02_v2_13741 | -
rxn07435 | Lipoamide + 2-Methyl-1-hydroxybutyl-TPP ⇌ TPP + S-(2-Methylbutanoyl)-dihydrolipoamide-E | cytosol | 1.2.4.4 | ADVE02_v2_13743 and ADVE02_v2_13741 | -
(S)-2-methylbutanoyl-CoA:enzyme N6-(dihydrolipoyl)lysine S-(2-methylbutanoyl)transferase | Dihydrolipoamide + 2-Methylbutyryl-CoA ⇌ CoA + S-(2-Methylbutanoyl)-dihydrolipoamide-E | cytosol | 2.3.1.168 | ADVE02_v2_13740 | -
3-methylbutanoyl-CoA:enzyme N6-(dihydrolipoyl)lysine S-(3-methylbutanoyl)transferase | Dihydrolipoamide + Isovaleryl-CoA ⇌ CoA + S-(3-Methylbutanoyl)-dihydrolipoamide-E | cytosol | 2.3.1.168 | ADVE02_v2_13740 | -
(S)-3-Hydroxyisobutyryl-CoA hydro-lyase | H2O + Methacrylyl-CoA ⇌ (S)-3-Hydroxyisobutyryl-CoA | cytosol | 4.2.1.17 | ADVE02_v2_20088 and ADVE02_v2_20087 and ADVE02_v2_12674 and ADVE02_v2_12487 and ADVE02_v2_10656 and ADVE02_v2_10747 and ADVE02_v2_12645 | -
(S)-3-Hydroxyisobutyryl-CoA hydrolase | H2O + (S)-3-Hydroxyisobutyryl-CoA → CoA + H+ + 3-Hydroxyisobutyrate | cytosol | 3.1.2.4 | ADVE02_v2_12414 | -
(2S,3S)-3-Hydroxy-2-methylbutanoyl-CoA hydro-liase | 2-methyl-3-hydroxy-butyryl-CoA ⇌ H2O + Tiglyl-CoA | cytosol | 4.2.1.17 | (ADVE02_v2_10656 and ADVE02_v2_20088 and ADVE02_v2_20087 and ADVE02_v2_12674 and ADVE02_v2_12487 and ADVE02_v2_10747 and ADVE02_v2_12645) or ADVE02_v2_11873 | -
3-Methylbutanoyl-CoA:(acceptor) 2,3-oxidoreductase | FAD + H+ + Isovaleryl-CoA ⇌ FADH2 + Dimethylacryloyl-CoA | cytosol | 1.3.99.10, 1.3.8.4, 1.3.99.3 | ADVE02_v2_12409 | -
(R)-Methylmalonyl-CoA CoA-carbonylmutase | L-methylmalonyl-CoA ⇌ Succinyl-CoA | cytosol | 5.4.99.2 | ADVE02_v2_11451 and ADVE02_v2_12495 | -
(S)-Methylmalonate semialdehyde:NAD+ oxidoreductase | H2O + NAD + 3-Oxo-2-methylpropanoate ⇌ Methylmalonate + NADH + 2 H+ | cytosol | 1.2.1.3 | ADVE02_v2_11355 | -

Subsystem: Valine, leucine and isoleucine degradation